Histidine metabolism in Nautilia profundicola AmH
Subsystem of KBase model GCF_000021725.1, a genome-scale metabolic model of Nautilia profundicola AmH. It holds 11 reactions and 10 genes.
The model file names no subsystems; reactions are grouped by the subsystem or pathway that their identifiers have in BiGG, VMH, KEGG or MetaCyc, so a group may be only a fragment of its pathway.

reaction | equation | compartment | EC | gene rule | PMID
5-Amino-2-oxopentanoate:2-oxoglutarate aminotransferase | 2-Oxoglutarate + L-histidinol-phosphate <-> L-Glutamate + imidazole acetol-phosphate | cytosol | 2.6.1.9 | NAMH_RS05435 | -
1-(5-phospho-D-ribosyl)-ATP:diphosphate phospho-alpha-D-ribosyl-transferase | ATP + PRPP -> PPi + H+ + Phosphoribosyl-ATP | cytosol | 2.4.2.17 | NAMH_RS03095 | -
Phosphoribosyl-ATP pyrophosphohydrolase | H2O + Phosphoribosyl-ATP -> PPi + 2 H+ + Phosphoribosyl-AMP | cytosol | 3.6.1.31 | NAMH_RS07665 | -
1-(5-phospho-D-ribosyl)-AMP 1,6-hydrolase | H2O + Phosphoribosyl-AMP <-> phosphoribosylformiminoaicar-phosphate | cytosol | 3.5.4.19 | NAMH_RS07665 | -
N-(5'-Phospho-D-ribosylformimino)-5-amino-1- (5''-phospho-D-ribosyl)-4-imidazolecarboxamide ketol-isomerase | H+ + phosphoribosylformiminoaicar-phosphate <-> phosphoribulosylformimino-AICAR-phosphate | cytosol | 5.3.1.16 | NAMH_RS00665 | -
Imidazole-glycerol-3-phosphate synthase | L-Glutamine + phosphoribulosylformimino-AICAR-phosphate -> L-Glutamate + 2 H+ + D-erythro-imidazol-glycerol-phosphate + AICAR | cytosol | 2.4.2.-, 4.1.3.-, 4.3.2.10 | NAMH_RS00660 and NAMH_RS08800 | -
D-erythro-1-(Imidazol-4-yl)glycerol 3-phosphate hydro-lyase | D-erythro-imidazol-glycerol-phosphate -> H2O + imidazole acetol-phosphate | cytosol | 4.2.1.19 | NAMH_RS05910 | -
L-Histidinol-phosphate phosphohydrolase | H2O + L-histidinol-phosphate -> Phosphate + L-Histidinol | cytosol | 3.1.3.15 | NAMH_RS07205 | -
L-Histidinol:NAD+ oxidoreductase | NAD + L-Histidinol <-> NADH + H+ + L-Histidinal | cytosol | 1.1.1.23 | NAMH_RS04360 | -
L-Histidinal:NAD+ oxidoreductase | H2O + NAD + L-Histidinal -> NADH + 2 H+ + L-Histidine | cytosol | 1.1.1.23 | NAMH_RS04360 | -
Imidazole acetaldehyde:NAD+ oxidoreductase | H2O + NAD + Imidazole acetaldehyde -> NADH + 2 H+ + 4-Imidazoleacetate | cytosol | 1.2.1.3 | NAMH_RS07680 | -

Genes: NAMH_RS05435, NAMH_RS03095, NAMH_RS07205, NAMH_RS04360, NAMH_RS07665, NAMH_RS00665, NAMH_RS00660, NAMH_RS08800, NAMH_RS07680, NAMH_RS05910